Path2Models BMID000000142028: Biosynthesis of unsaturated fatty acids
Organism: Escherichia coli O157:H7 (strain TW14359 / EHEC)
10 reactions and 14 genes.
The model assigns no subsystems; reactions are grouped by the KEGG pathway of their KEGG reaction, so a group may be only a fragment of its pathway. Arrows are two-way because the pipeline did not curate directions.

1. R07765 (MNXR1839_i), EC 1.3.1.93
   H(+) + NADH(2-) + (2E)-Octadecenoyl-[acp] <-> Octadecanoyl-[acyl-carrier protein] + NAD(+)  (intracellular)
   Genes: ECSP_1809

2. R07764 (MNXR148_i), EC 4.2.1.134
   H2O + (2E)-Octadecenoyl-[acp] <-> 3-Hydroxyoctadecanoyl-[acp]  (intracellular)
   Genes: ECSP_0179

3. R07763 (MNXR192_i), EC 1.1.1.100
   H(+) + 3-Oxostearoyl-[acp] + NADPH <-> 3-Hydroxyoctadecanoyl-[acp] + NADP(+)  (intracellular)
   Genes: ECSP_1394 or ECSP_4447

4. R07759 (MNXR60504_i), EC 1.1.1.-, 1.1.1.211, 1.1.1.330
   H(+) + 3-oxooctadecanoyl-CoA(4-) + NADPH <-> 3-hydroxyoctadecanoyl-CoA(4-) + NADP(+)  (intracellular)
   Genes: ECSP_1394 or ECSP_4447

5. R07762 (MNXR36453_i), EC 2.3.1.179, 2.3.1.199, 2.3.1.41
   CO(2) + 3-Oxostearoyl-[acp] + holo-[acyl-carrier protein] <-> carboxyacetyl-[acyl-carrier protein] + palmitoyl-[acyl-carrier protein]  (intracellular)
   Genes: ECSP_1396 or ECSP_4448 or ECSP_3198 or ECSP_4445

6. R07951 (MNXR44311_i), EC 4.2.1.-
   H2O + (2E,6Z,9Z,12Z,15Z,18Z)-Tetracosahexa-2,6,9,12,15,18-enoyl-CoA <-> (6Z,9Z,12Z,15Z,18Z)-3-Hydroxytetracosapenta-6,9,12,15,18-enoyl-CoA  (intracellular)
   Genes: ECSP_3215 or ECSP_4899

7. Palmitoyl-CoA hydrolase (MNXR1988_i), EC 3.1.2.2, 3.1.2.22
   H2O + palmitoyl-CoA <-> H(+) + palmitate + CoA  (intracellular)
   Genes: ECSP_1645 or ECSP_0520 or ECSP_0571 or ECSP_2377

8. Stearoyl-CoA hydrolase (MNXR1990_i), EC 3.1.2.2, 3.1.2.20
   H2O + stearoyl-CoA(4-) <-> H(+) + CoA + stearate  (intracellular)
   Genes: ECSP_0520 or ECSP_0571

9. Oleoyl-CoA hydrolase (MNXR1991_i), EC 3.1.2.-, 3.1.2.2, 3.1.2.20
   H2O + oleoyl-CoA(4-) <-> H(+) + CoA + oleate  (intracellular)
   Genes: ECSP_0520 or ECSP_0571

10. R07935 (MNXR44302_i), EC 4.2.1.-, 4.2.1.74
   H2O + (2E,6Z,9Z,12Z,15Z,18Z,21Z)-Tetracosahepta-2,6,9,12,15,18,21-enoyl- CoA <-> (6Z,9Z,12Z,15Z,18Z,21Z)-3-Hydroxytetracosahexa-6,9,12,15,18,21- enoyl-CoA  (intracellular)
   Genes: ECSP_3215 or ECSP_4899

Genes: ECSP_1809, ECSP_0179, ECSP_1396, ECSP_4448, ECSP_3198, ECSP_4445, ECSP_1394, ECSP_4447, ECSP_3215, ECSP_4899, ECSP_1645, ECSP_0520, ECSP_0571, ECSP_2377